SRR22360842_bin.8 (ParkinsonLab/Chicken_microbiome): fatty acid salvage
Organism: an organism or community that the file does not name
19 reactions and 3 genes.

- CoA + 3-Oxoadipyl-CoA => Acetyl-CoA + Succinyl-CoA in the cytosol. Succinyl-CoA:acetyl-CoA C-acyltransferase (EC 2.3.1.9, 2.3.1.16), encoded by k141_32401_769_1869 or k141_6419_215_1408.
- Acetyl-CoA + Propionyl-CoA <=> CoA + 2-Methylacetoacetyl-CoA in the cytosol. acetyl-CoA:propanoyl-CoA 2-C-acetyltransferase (EC 2.3.1.9, 2.3.1.16), encoded by k141_32401_766_1869 or k141_6419_215_1408.
- Acetyl-CoA + Butyryl-CoA <=> CoA + 3-Oxohexanoyl-CoA in the cytosol. butanoyl-CoA:acetyl-CoA C-butanoyltransferase (EC 2.3.1.9, 2.3.1.16), encoded by k141_32401_766_1869 or k141_6419_215_1408.
- Acetyl-CoA + Octanoyl-CoA <=> CoA + 3-Oxodecanoyl-CoA in the cytosol. Octanoyl-CoA:acetyl-CoA C-acyltransferase (EC 2.3.1.9, 2.3.1.16), encoded by k141_32401_766_1869 or k141_6419_215_1408.
- Acetyl-CoA + Myristoyl-CoA <=> CoA + 3-Oxopalmitoyl-CoA in the cytosol. myristoyl-CoA:acetylCoA C-myristoyltransferase (EC 2.3.1.9, 2.3.1.16), encoded by k141_32401_766_1869 or k141_6419_215_1408.
- Acetyl-CoA + Decanoyl-CoA <=> CoA + 3-Oxododecanoyl-CoA in the cytosol. Decanoyl-CoA:acetyl-CoA C-acyltransferase (EC 2.3.1.9, 2.3.1.16), encoded by k141_32401_766_1869 or k141_6419_215_1408.
- Acetyl-CoA + Hexanoyl-CoA <=> CoA + 3-Oxooctanoyl-CoA in the cytosol. Hexanoyl-CoA:acetyl-CoA C-acyltransferase (EC 2.3.1.9, 2.3.1.16), encoded by k141_32401_766_1869 or k141_6419_215_1408.
- CoA + Benzoyl acetyl-CoA <=> H+ + Acetyl-CoA + Benzoyl-CoA in the cytosol. rxn03796 (EC 2.3.1.9, 2.3.1.16), encoded by k141_32401_766_1869 or k141_6419_215_1408.
- Acetyl-CoA + Acyl-CoA <=> CoA + 3-Oxoacyl-CoA in the cytosol. Acyl-CoA:acetyl-CoA C-acyltransferase (EC 2.3.1.9, 2.3.1.16), encoded by k141_32401_766_1869 or k141_6419_215_1408.
- Acetyl-CoA + Lauroyl-CoA <=> CoA + 3-Oxotetradecanoyl-CoA in the cytosol. Lauroyl-CoA:acetyl-CoA C-acyltransferase (EC 2.3.1.9, 2.3.1.16), encoded by k141_32401_766_1869 or k141_6419_215_1408.
- Acetyl-CoA + OPC6-CoA <=> CoA + 3-Oxo-OPC8-CoA in the cytosol. rxn07681 (EC 2.3.1.9, 2.3.1.16), encoded by k141_32401_766_1869 or k141_6419_215_1408.
- Acetyl-CoA + OPC4-CoA <=> CoA + 3-Oxo-OPC6-CoA in the cytosol. rxn07685 (EC 2.3.1.9, 2.3.1.16), encoded by k141_32401_766_1869 or k141_6419_215_1408.
- Acetyl-CoA + (+)-7-Isojasmonic acid CoA <=> CoA + 3-Oxo-OPC4-CoA in the cytosol. rxn07689 (EC 2.3.1.9, 2.3.1.16), encoded by k141_32401_766_1869 or k141_6419_215_1408.
- Acetyl-CoA + (4Z,7Z,10Z,13Z,16Z,19Z)-Docosahexaenoyl-CoA <=> CoA + (6Z,9Z,12Z,15Z,18Z,21Z)-3-Oxotetracosahexa-6,9,12,15,18,21-enoyl-CoA in the cytosol. rxn07727 (EC 2.3.1.9, 2.3.1.16), encoded by k141_32401_766_1869 or k141_6419_215_1408.
- Acetyl-CoA + (4Z,7Z,10Z,13Z,16Z)-Docosapentaenoyl-CoA <=> CoA + (6Z,9Z,12Z,15Z,18Z)-3-Oxotetracosapenta-6,9,12,15,18-enoyl-CoA in the cytosol. rxn07743 (EC 2.3.1.9, 2.3.1.16), encoded by k141_32401_766_1869 or k141_6419_215_1408.
- CoA + 7-Methyl-3-oxo-6-octenoyl-CoA <=> Acetyl-CoA + 5-Methylhex-4-enoyl-CoA in the cytosol. 7-methyl-3-oxo-6-octenoyl-CoA:acetyl-CoA C-acyltransferase (EC 2.3.1.9, 2.3.1.16), encoded by k141_32401_766_1869 or k141_6419_215_1408.
- CoA + 5-Methyl-3-oxo-4-hexenoyl-CoA <=> H+ + Acetyl-CoA + Dimethylacryloyl-CoA in the cytosol. 3-methylcrotonyl-CoA:acetyl-CoA C-acyltransferase (EC 2.3.1.9, 2.3.1.16), encoded by k141_32401_766_1869 or k141_6419_215_1408.
- CoA + 3alpha,7alpha-Dihydroxy-5beta-24-oxocholestanoyl-CoA => Propionyl-CoA + Chenodeoxyglycocholoyl-CoA in the cytosol. acetyl-CoA C-acyltransferase, putative / 3-ketoacyl-CoA thiolase, putative (EC 2.3.1.9, 2.3.1.16), encoded by k141_32401_766_1869 or k141_6419_215_1408.
- CoA + 3-Oxostearoyl-CoA => H+ + Acetyl-CoA + Palmitoyl-CoA in the cytosol. 3-ketoacyl-CoA thiolase (EC 2.3.1.9, 2.3.1.16), encoded by k141_32401_766_1869 or k141_6419_215_1408.

Genes: k141_32401_769_1869, k141_6419_215_1408, k141_32401_766_1869